A KEGG organism pathway
Organism: Treponema paraluiscuniculi L2 (Prokaryotes > Bacteria > Spirochaetota > Treponema)
The steps and any description are KEGG's general ones. This genome's genes are matched to them by orthology.
Only part of this genome's gene assignments is listed here.

Reactions:
L-Tyrosine <=> 3-(4-Hydroxyphenyl)pyruvate. L-Tyrosine + 2-Oxoglutarate <=> 3-(4-Hydroxyphenyl)pyruvate + L-Glutamate (R00734, EC 2.6.1.1). Catalysed by aspartate aminotransferase: TPLL2_0223.

This pathway is Novobiocin biosynthesis - Treponema paraluiscuniculi L2.
KEGG pathway tpaa00401
Class: Metabolism > Biosynthesis of other secondary metabolites
